A KEGG organism pathway
Organism: Flavobacterium sp. WV_118_3 (Prokaryotes > Bacteria > Bacteroidota > Flavobacterium)
The steps and any description are KEGG's general ones. This genome's genes are matched to them by orthology.
Only part of this genome's gene assignments is listed here.

## Reactions
* Ubiquinone + NADH + H+ => Ubiquinol + NAD+. Ubiquinone + NADH + H+ + 4 H+ <=> Ubiquinol + NAD+ + 4 H+ (R11945, EC 7.1.1.2). Catalysed by NADH-quinone oxidoreductase subunit F: nuoF (ABFU83_13810); NADH-quinone oxidoreductase subunit H: nuoH (ABFU83_13820); NADH-quinone oxidoreductase subunit K: nuoK (ABFU83_13835); NADH-quinone oxidoreductase subunit L: nuoL (ABFU83_13840).

## Other genes on the map
* ABFU83_04985: CcoQ/FixQ family Cbb3-type cytochrome c oxidase assembly chaperone [K00407]
* ppk1 (ABFU83_06020): polyphosphate kinase [K00937; EC 2.7.4.1]
* atpB (ABFU83_15025): F-type H+-transporting ATPase subunit a [K02108]
* atpE (ABFU83_15020): F-type H+-transporting ATPase subunit c [K02110]
* atpA (ABFU83_15005): F-type H+/Na+-transporting ATPase subunit alpha [K02111; EC 7.1.2.2, 7.2.2.1]
* atpD (ABFU83_16080): F-type H+/Na+-transporting ATPase subunit beta [K02112; EC 7.1.2.2, 7.2.2.1]
* atpH (ABFU83_15010): F-type H+-transporting ATPase subunit delta [K02113]
* atpG (ABFU83_15000): F-type H+-transporting ATPase subunit gamma [K02115]
* cyoE (ABFU83_17075): heme o synthase [K02257; EC 2.5.1.141]

The pathway described above: Oxidative phosphorylation - Flavobacterium sp. WV_118_3
KEGG pathway flr00190
Class: Metabolism > Energy metabolism

## Modules complete in this genome
* Cytochrome c oxidase, cbb3-type (M00156)
* NADH:quinone oxidoreductase, prokaryotes (M00144)
* F-type ATPase, prokaryotes and chloroplasts (M00157)
